One subsystem of SRR9219861.asm1 (Gibbons-Lab/2021_microbiome_course_data), a genome-scale metabolic model of an organism or community that the file does not name: 32 reactions and 30 genes.
The model file names no subsystems; reactions are grouped by the subsystem or pathway that their identifiers have in BiGG, VMH, KEGG or MetaCyc, so a group may be only a fragment of its pathway.

reaction | equation | compartment | EC | gene rule | PMID
Acireductone dioxygenase | 1,2-Dihydroxy-5-(methylthio)pent-1-en-3-one + O2 → 4-Methylthio-2-oxobutanoate + Formate + H+ | cytosol | 1.13.11.54 | - | -
Methionine transaminase | 4-Methylthio-2-oxobutanoate + L-Glutamate ⇌ 2-Oxoglutarate + H+ + L-Methionine | cytosol | 2.6.1.5, 2.6.1.57 | k141_203_27 or k141_82_19 | -
Methionine adenosyltransferase | ATP + H2O + L-Methionine → S-Adenosyl-L-methionine + Phosphate + Diphosphate | cytosol | 2.5.1.6 | k141_116_21 or k141_19_31 or (k141_116_21 and k141_193_53) or (k141_193_53 and k141_19_31) | -
Cytosine 5 methyltransferase | S-Adenosyl-L-methionine + Cytosine ⇌ 5-Methylcytosine + S-Adenosyl-L-homocysteine + H+ | cytosol | 2.1.1.37 | k141_150_13 | -
S-adenosylhomocysteine nucleosidase | S-Adenosyl-L-homocysteine + H2O → Adenine + S-Ribosyl-L-homocysteine | cytosol | 3.2.2.9 | k141_34_26 or k141_34_27 | -
S-ribosylhomocysteine cleavage enzyme | S-Ribosyl-L-homocysteine → 4,5-dihydroxy-2,3-pentanedione + L-Homocysteine | cytosol | 4.4.1.21 | k141_62_31 | -
Autoinducer-2 kinase | ATP + 4,5-dihydroxy-2,3-pentanedione → ADP + (4S)-4-hydroxy-5-phosphonooxypentane-2,3-dione + H+ | cytosol | - | k141_242_25 | -
Phospho-AI-2 isomerase | (4S)-4-hydroxy-5-phosphonooxypentane-2,3-dione → 3-hydroxy-5-phosphonooxypentane-2,4-dione | cytosol | - | k141_216_9 | -
3-hydroxy-2,4-pentadione 5-phosphate thiolase | Coenzyme A + 3-hydroxy-5-phosphonooxypentane-2,4-dione → Acetyl-CoA + Dihydroxyacetone phosphate | cytosol | - | k141_216_8 | -
Homoserine O trans acetylase | Acetyl-CoA + L-Homoserine → O Acetyl L homoserine + Coenzyme A | cytosol | 2.3.1.31 | k141_136_20 or k141_31_15 | -
O acetylhomoserine  thiol  lyase | O Acetyl L homoserine + Methanethiol → Acetate + H+ + L-Methionine | cytosol | 2.5.1.49 | k141_227_46 | -
Metb1 (rev) | O Acetyl L homoserine + L-Cysteine ⇌ Acetate + L-Cystathionine + H+ | cytosol | 2.5.1.48 | k141_109_119 or k141_3_43 | -
Cystathionine g lyase | L-Cystathionine + H2O → 2-Oxobutanoate + L-Cysteine + Ammonium | cytosol | 4.4.1.1 | k141_136_20 or k141_3_43 | -
O-succinylhomoserine lyase (L-cysteine) | L-Cysteine + O-Succinyl-L-homoserine → L-Cystathionine + H+ + Succinate | cytosol | 2.5.1.48 | k141_109_119 or k141_3_43 | -
Cystathionine b-lyase | L-Cystathionine + H2O → L-Homocysteine + Ammonium + Pyruvate | cytosol | 4.4.1.8 | k141_109_119 or k141_136_20 or k141_252_75 or k141_276_60 or k141_3_43 | -
Adenosylhomocysteinase | S-Adenosyl-L-homocysteine + H2O ⇌ Adenosine + L-Homocysteine | cytosol | 3.3.1.1 | k141_34_26 | -
Cystathionine beta synthase | L-Homocysteine + L-Serine → L-Cystathionine + H2O | cytosol | 4.2.1.22 | k141_227_46 | -
Homocysteine S-methyltransferase | S-Adenosyl-L-methionine + L-Homocysteine → S-Adenosyl-L-homocysteine + H+ + L-Methionine | cytosol | 2.1.1.10 | k141_290_30 or k141_31_10 | -
Methionine g lyase | H2O + L-Methionine → 2-Oxobutanoate + Methanethiol + Ammonium | cytosol | 4.4.1.11 | k141_109_119 or k141_3_43 | -
MS_1 | L-Homocysteine + 5 Methyltetrahydropteroyltri L glutamate C25H36N8O12 ⇌ Tetrahydropteroyltri L glutamate C24H34N8O12 + L-Methionine | cytosol | - | k141_285_32 | -
Homocysteine Methyltransferase | L-Homocysteine + S-Methyl-L-methionine → H+ + 2 L-Methionine | cytosol | 2.1.1.10 | - | -
Methionine synthase | 5-Methyltetrahydrofolate + L-Homocysteine → H+ + L-Methionine + 5,6,7,8-Tetrahydrofolate | cytosol | 2.1.1.13 | k141_31_10 or k141_90_61 or (k141_31_10 and k141_90_61) | -
5 methyltetrahydropteroyltriglutamate homocysteine S methyltransferase | L-Homocysteine + 5 Methyltetrahydropteroyltri L glutamate C25H36N8O12 → Tetrahydropteroyltri L glutamate C24H34N8O12 + L-Methionine | cytosol | 2.1.1.14 | k141_90_61 | -
O succinylhomoserine lyase  H2S | Hydrogen sulfide + O-Succinyl-L-homoserine ⇌ L-Homocysteine + Succinate + H+ | cytosol | 2.5.1.-, 2.5.1.48 | k141_109_119 or k141_3_43 | -
O-succinylhomoserine lyase (H2S) | Hydrogen sulfide + O-Succinyl-L-homoserine ⇌ H+ + L-Homocysteine + Succinate | cytosol | 2.5.1.-, 2.5.1.48 | k141_109_119 or k141_136_20 or k141_3_43 | -
O acetylhomoserine  thiol  lyase | O Acetyl L homoserine + Hydrogen sulfide → Acetate + H+ + L-Homocysteine | cytosol | 2.5.1.49 | k141_136_20 or k141_3_43 | -
4,5-dihydroxy-2,3-pentanedione cyclization (spontaneous) | 4,5-dihydroxy-2,3-pentanedione → (2R,4S)-2-methyl-2,4-dihydroxydihydrofuran-3-one | cytosol | - | none (spontaneous) | -
(2R,4S)-2-methyl-2,3,3,4-tetrahydroxytetrahydrofuran synthesis (spontaneous) | H2O + (2R,4S)-2-methyl-2,4-dihydroxydihydrofuran-3-one → (2R,4S)-2-methyl-2,3,3,4-tetrahydroxytetrahydrofuran | cytosol | - | none (spontaneous) | -
Homoserine O-succinyltransferase | L-Homoserine + Succinyl-CoA → Coenzyme A + O-Succinyl-L-homoserine | cytosol | 2.3.1.46 | k141_31_15 | -
O succinylhomoserine lyase  elimination   reversible | H2O + O-Succinyl-L-homoserine → 2-Oxobutanoate + H+ + Ammonium + Succinate | cytosol | 2.5.1.48, 4.2.99.9 | k141_109_119 or k141_3_43 | -
L-methionine-S-oxide reductase | L-Methionine Sulfoxide + Reduced thioredoxin → H2O + L-Methionine + Oxidized thioredoxin | cytosol | 1.8.4.13, 1.8.4.14 | k141_233_31 or (k141_113_138 and k141_209_16) or (k141_113_138 and k141_285_63) or (k141_113_138 and k141_90_16) or (k141_113_180 and k141_285_63) or (k141_113_180 and k141_90_16) or (k141_209_16 and k141_233_31) or (k141_233_31 and k141_285_63) or (k141_233_31 and k141_90_16) | -
L-methionine-R-sulfoxide reductase | L-methionine-R-sulfoxide + Reduced thioredoxin → H2O + L-Methionine + Oxidized thioredoxin | cytosol | 1.8.4.14 | k141_113_86 or k141_233_31 or k141_285_63 or k141_90_16 or (k141_113_138 and k141_209_16) or (k141_113_138 and k141_285_63) or (k141_113_138 and k141_90_16) or (k141_113_86 and k141_285_63) or (k141_113_86 and k141_90_16) or (k141_209_16 and k141_233_31) or (k141_233_31 and k141_285_63) or (k141_233_31 and k141_90_16) | -

Subsystem: Methionine Metabolism